Pathway: Fatty acid metabolism - Sulfurimonas sediminis
KEGG pathway ssei01212
Organism: Sulfurimonas sediminis (Prokaryotes > Bacteria > Campylobacterota > Sulfurimonas)
The steps and any description are KEGG's general ones. This genome's genes are matched to them by orthology.
Class: Pathway map

Fatty acid biosynthesis, elongation (module M00083, complete in this genome)
Step 1: Acetyl-[acyl-carrier protein] + Malonyl-[acyl-carrier protein] => Acetoacetyl-[acp]. Acetyl-[acyl-carrier protein] + Malonyl-[acyl-carrier protein] <=> Acetoacetyl-[acp] + CO2 + Acyl-carrier protein (R04355, EC 2.3.1.179). Catalysed by 3-oxoacyl-[acyl-carrier-protein] synthase II: FJR45_03185.
Step 2: Acetoacetyl-[acp] => (3R)-3-Hydroxybutanoyl-[acyl-carrier protein]. (3R)-3-Hydroxybutanoyl-[acyl-carrier protein] + NADP+ <=> Acetoacetyl-[acp] + NADPH + H+ (R04533, EC 1.1.1.100). Catalysed by 3-oxoacyl-[acyl-carrier protein] reductase: fabG (FJR45_03175).
Step 3: (3R)-3-Hydroxybutanoyl-[acyl-carrier protein] => But-2-enoyl-[acyl-carrier protein]. (3R)-3-Hydroxybutanoyl-[acyl-carrier protein] <=> But-2-enoyl-[acyl-carrier protein] + H2O (R04428, EC 4.2.1.59). Catalysed by 3-hydroxyacyl-[acyl-carrier-protein] dehydratase: fabZ (FJR45_07885).
Step 4: But-2-enoyl-[acyl-carrier protein] => Butyryl-[acp]. Butyryl-[acp] + NAD+ <=> But-2-enoyl-[acyl-carrier protein] + NADH + H+ (R04429, EC 1.3.1.9). Catalysed by enoyl-[acyl-carrier protein] reductase I: fabI (FJR45_02890). Alternatively: Butyryl-[acp] + NADP+ <=> But-2-enoyl-[acyl-carrier protein] + NADPH + H+ (R04430, EC 1.3.1.10). Catalysed by enoyl-[acyl-carrier protein] reductase I: fabI.
Step 5: Butyryl-[acp] + Malonyl-[acyl-carrier protein] => 3-Oxohexanoyl-[acp]. Butyryl-[acp] + Malonyl-[acyl-carrier protein] <=> 3-Oxohexanoyl-[acp] + CO2 + Acyl-carrier protein (R04952, EC 2.3.1.179). Catalysed by 3-oxoacyl-[acyl-carrier-protein] synthase II: FJR45_03185.
Step 6: 3-Oxohexanoyl-[acp] => (3R)-3-Hydroxyhexanoyl-[acyl-carrier protein]. (3R)-3-Hydroxyhexanoyl-[acyl-carrier protein] + NADP+ <=> 3-Oxohexanoyl-[acp] + NADPH + H+ (R04953, EC 1.1.1.100). Catalysed by 3-oxoacyl-[acyl-carrier protein] reductase: fabG.
Step 7: (3R)-3-Hydroxyhexanoyl-[acyl-carrier protein] => trans-Hex-2-enoyl-[acp]. (3R)-3-Hydroxyhexanoyl-[acyl-carrier protein] <=> trans-Hex-2-enoyl-[acp] + H2O (R04954, EC 4.2.1.59). Catalysed by 3-hydroxyacyl-[acyl-carrier-protein] dehydratase: fabZ.
Step 8: trans-Hex-2-enoyl-[acp] => Hexanoyl-[acp]. Hexanoyl-[acp] + NAD+ <=> trans-Hex-2-enoyl-[acp] + NADH + H+ (R04955, EC 1.3.1.9). Catalysed by enoyl-[acyl-carrier protein] reductase I: fabI. Alternatively: Hexanoyl-[acp] + NADP+ <=> trans-Hex-2-enoyl-[acp] + NADPH + H+ (R04956, EC 1.3.1.10). Catalysed by enoyl-[acyl-carrier protein] reductase I: fabI.
Step 9: Hexanoyl-[acp] + Malonyl-[acyl-carrier protein] => 3-Oxooctanoyl-[acp]. Hexanoyl-[acp] + Malonyl-[acyl-carrier protein] <=> 3-Oxooctanoyl-[acp] + CO2 + Acyl-carrier protein (R04957, EC 2.3.1.179). Catalysed by 3-oxoacyl-[acyl-carrier-protein] synthase II: FJR45_03185.
Step 10: 3-Oxooctanoyl-[acp] => (3R)-3-Hydroxyoctanoyl-[acyl-carrier protein]. (3R)-3-Hydroxyoctanoyl-[acyl-carrier protein] + NADP+ <=> 3-Oxooctanoyl-[acp] + NADPH + H+ (R04536, EC 1.1.1.100). Catalysed by 3-oxoacyl-[acyl-carrier protein] reductase: fabG.
Step 11: (3R)-3-Hydroxyoctanoyl-[acyl-carrier protein] => trans-Oct-2-enoyl-[acp]. (3R)-3-Hydroxyoctanoyl-[acyl-carrier protein] <=> trans-Oct-2-enoyl-[acp] + H2O (R04537, EC 4.2.1.59). Catalysed by 3-hydroxyacyl-[acyl-carrier-protein] dehydratase: fabZ.
Step 12: trans-Oct-2-enoyl-[acp] => Octanoyl-[acp]. Octanoyl-[acp] + NAD+ <=> trans-Oct-2-enoyl-[acp] + NADH + H+ (R04958, EC 1.3.1.9). Catalysed by enoyl-[acyl-carrier protein] reductase I: fabI. Alternatively: Octanoyl-[acp] + NADP+ <=> trans-Oct-2-enoyl-[acp] + NADPH + H+ (R04959, EC 1.3.1.10). Catalysed by enoyl-[acyl-carrier protein] reductase I: fabI.
Step 13: Octanoyl-[acp] + Malonyl-[acyl-carrier protein] => 3-Oxodecanoyl-[acp]. Octanoyl-[acp] + Malonyl-[acyl-carrier protein] <=> 3-Oxodecanoyl-[acp] + CO2 + Acyl-carrier protein (R04960, EC 2.3.1.179). Catalysed by 3-oxoacyl-[acyl-carrier-protein] synthase II: FJR45_03185.
Step 14: 3-Oxodecanoyl-[acp] => (3R)-3-Hydroxydecanoyl-[acyl-carrier protein]. (3R)-3-Hydroxydecanoyl-[acyl-carrier protein] + NADP+ <=> 3-Oxodecanoyl-[acp] + NADPH (R04534, EC 1.1.1.100). Catalysed by 3-oxoacyl-[acyl-carrier protein] reductase: fabG.
Step 15: (3R)-3-Hydroxydecanoyl-[acyl-carrier protein] => trans-Dec-2-enoyl-[acp]. (3R)-3-Hydroxydecanoyl-[acyl-carrier protein] <=> trans-Dec-2-enoyl-[acp] + H2O (R04535, EC 4.2.1.59). Catalysed by 3-hydroxyacyl-[acyl-carrier-protein] dehydratase: fabZ.
Step 16: trans-Dec-2-enoyl-[acp] => Decanoyl-[acp]. Decanoyl-[acp] + NAD+ <=> trans-Dec-2-enoyl-[acp] + NADH + H+ (R04961, EC 1.3.1.9). Catalysed by enoyl-[acyl-carrier protein] reductase I: fabI. Alternatively: Decanoyl-[acp] + NADP+ <=> trans-Dec-2-enoyl-[acp] + NADPH + H+ (R04962, EC 1.3.1.10). Catalysed by enoyl-[acyl-carrier protein] reductase I: fabI.
Step 17: Decanoyl-[acp] + Malonyl-[acyl-carrier protein] => 3-Oxododecanoyl-[acp]. Decanoyl-[acp] + Malonyl-[acyl-carrier protein] <=> 3-Oxododecanoyl-[acp] + CO2 + Acyl-carrier protein (R04963, EC 2.3.1.179). Catalysed by 3-oxoacyl-[acyl-carrier-protein] synthase II: FJR45_03185.
Step 18: 3-Oxododecanoyl-[acp] => (3R)-3-Hydroxydodecanoyl-[acyl-carrier protein]. (3R)-3-Hydroxydodecanoyl-[acyl-carrier protein] + NADP+ <=> 3-Oxododecanoyl-[acp] + NADPH + H+ (R04964, EC 1.1.1.100). Catalysed by 3-oxoacyl-[acyl-carrier protein] reductase: fabG.
Step 19: (3R)-3-Hydroxydodecanoyl-[acyl-carrier protein] => trans-Dodec-2-enoyl-[acp]. (3R)-3-Hydroxydodecanoyl-[acyl-carrier protein] <=> trans-Dodec-2-enoyl-[acp] + H2O (R04965, EC 4.2.1.59). Catalysed by 3-hydroxyacyl-[acyl-carrier-protein] dehydratase: fabZ.
Step 20: trans-Dodec-2-enoyl-[acp] => Dodecanoyl-[acyl-carrier protein]. Dodecanoyl-[acyl-carrier protein] + NAD+ <=> trans-Dodec-2-enoyl-[acp] + NADH + H+ (R04724, EC 1.3.1.9). Catalysed by enoyl-[acyl-carrier protein] reductase I: fabI. Alternatively: Dodecanoyl-[acyl-carrier protein] + NADP+ <=> trans-Dodec-2-enoyl-[acp] + NADPH + H+ (R04725, EC 1.3.1.10). Catalysed by enoyl-[acyl-carrier protein] reductase I: fabI.
Step 21: Dodecanoyl-[acyl-carrier protein] + Malonyl-[acyl-carrier protein] => 3-Oxotetradecanoyl-[acp]. Dodecanoyl-[acyl-carrier protein] + Malonyl-[acyl-carrier protein] <=> 3-Oxotetradecanoyl-[acp] + CO2 + Acyl-carrier protein (R04726, EC 2.3.1.179). Catalysed by 3-oxoacyl-[acyl-carrier-protein] synthase II: FJR45_03185.
Step 22: 3-Oxotetradecanoyl-[acp] => (3R)-3-Hydroxytetradecanoyl-[acyl-carrier protein]. (3R)-3-Hydroxytetradecanoyl-[acyl-carrier protein] + NADP+ <=> 3-Oxotetradecanoyl-[acp] + NADPH + H+ (R04566, EC 1.1.1.100). Catalysed by 3-oxoacyl-[acyl-carrier protein] reductase: fabG.
Step 23: (3R)-3-Hydroxytetradecanoyl-[acyl-carrier protein] => trans-Tetradec-2-enoyl-[acp]. (3R)-3-Hydroxytetradecanoyl-[acyl-carrier protein] <=> trans-Tetradec-2-enoyl-[acp] + H2O (R04568, EC 4.2.1.59). Catalysed by 3-hydroxyacyl-[acyl-carrier-protein] dehydratase: fabZ.
Step 24: trans-Tetradec-2-enoyl-[acp] => Tetradecanoyl-[acp]. Tetradecanoyl-[acp] + NAD+ <=> trans-Tetradec-2-enoyl-[acp] + NADH + H+ (R04966, EC 1.3.1.9). Catalysed by enoyl-[acyl-carrier protein] reductase I: fabI. Alternatively: Tetradecanoyl-[acp] + NADP+ <=> trans-Tetradec-2-enoyl-[acp] + NADPH + H+ (R04967, EC 1.3.1.10). Catalysed by enoyl-[acyl-carrier protein] reductase I: fabI.
Step 25: Tetradecanoyl-[acp] + Malonyl-[acyl-carrier protein] => 3-Oxohexadecanoyl-[acp]. Tetradecanoyl-[acp] + Malonyl-[acyl-carrier protein] <=> 3-Oxohexadecanoyl-[acp] + CO2 + Acyl-carrier protein (R04968, EC 2.3.1.179). Catalysed by 3-oxoacyl-[acyl-carrier-protein] synthase II: FJR45_03185.
Step 26: 3-Oxohexadecanoyl-[acp] => (3R)-3-Hydroxypalmitoyl-[acyl-carrier protein]. (3R)-3-Hydroxypalmitoyl-[acyl-carrier protein] + NADP+ <=> 3-Oxohexadecanoyl-[acp] + NADPH + H+ (R04543, EC 1.1.1.100). Catalysed by 3-oxoacyl-[acyl-carrier protein] reductase: fabG.
Step 27: (3R)-3-Hydroxypalmitoyl-[acyl-carrier protein] => trans-Hexadec-2-enoyl-[acp]. (3R)-3-Hydroxypalmitoyl-[acyl-carrier protein] <=> trans-Hexadec-2-enoyl-[acp] + H2O (R04544, EC 4.2.1.59). Catalysed by 3-hydroxyacyl-[acyl-carrier-protein] dehydratase: fabZ.
Step 28: trans-Hexadec-2-enoyl-[acp] => Hexadecanoyl-[acp]. Hexadecanoyl-[acp] + NAD+ <=> trans-Hexadec-2-enoyl-[acp] + NADH + H+ (R04969, EC 1.3.1.9). Catalysed by enoyl-[acyl-carrier protein] reductase I: fabI. Alternatively: Hexadecanoyl-[acp] + NADP+ <=> trans-Hexadec-2-enoyl-[acp] + NADPH + H+ (R04970, EC 1.3.1.10). Catalysed by enoyl-[acyl-carrier protein] reductase I: fabI.

Fatty acid biosynthesis, initiation (module M00082, partly present)
Step 1: Acetyl-CoA => Malonyl-CoA. ATP + Acetyl-CoA + HCO3- <=> ADP + Orthophosphate + Malonyl-CoA (R00742, EC 6.4.1.2). Catalysed by acetyl-CoA carboxylase carboxyl transferase subunit alpha: accA (FJR45_03190); acetyl-CoA carboxylase carboxyl transferase subunit beta: FJR45_07075.
Step 2: Malonyl-CoA => Malonyl-[acyl-carrier protein]. Malonyl-CoA + Acyl-carrier protein <=> CoA + Malonyl-[acyl-carrier protein] (R01626, EC 2.3.1.39). Catalysed by [acyl-carrier-protein] S-malonyltransferase: fabD (FJR45_08610).
Step 3: From the substrate of step 1: Acetyl-CoA => Acetyl-[acyl-carrier protein]. Reaction R01624. No gene is listed for this step.
Step 4: Acetyl-[acyl-carrier protein] + Malonyl-[acyl-carrier protein] => Acetoacetyl-[acp]. Reaction R04355 (FJR45_03185), as in step 1 of module M00083.
- Alternative to steps 3-4: Acetyl-CoA + Malonyl-[acyl-carrier protein] => Acetoacetyl-[acp]. Acetyl-CoA + Malonyl-[acyl-carrier protein] <=> Acetoacetyl-[acp] + CoA + CO2 (R10707, EC 2.3.1.180). Catalysed by 3-oxoacyl-[acyl-carrier-protein] synthase III: FJR45_02800.

Further reactions
- Hexadecanoic acid => Palmitoyl-CoA. ATP + Hexadecanoic acid + CoA <=> AMP + Palmitoyl-CoA + Diphosphate (R01280, EC 6.2.1.3). Catalysed by long-chain-fatty-acid---CoA ligase: FJR45_07005.
- Hexadecanoyl-[acp] => 3-Oxostearoyl-[acp]. Hexadecanoyl-[acp] + Malonyl-[acyl-carrier protein] <=> 3-Oxostearoyl-[acp] + Acyl-carrier protein + CO2 (R07762, EC 2.3.1.179). Catalysed by 3-oxoacyl-[acyl-carrier-protein] synthase II: FJR45_03185.
- 3-Oxostearoyl-[acp] => (3R)-3-Hydroxyoctadecanoyl-[acyl-carrier protein]. 3-Oxostearoyl-[acp] + NADPH + H+ <=> (3R)-3-Hydroxyoctadecanoyl-[acyl-carrier protein] + NADP+ (R07763, EC 1.1.1.100). Catalysed by 3-oxoacyl-[acyl-carrier protein] reductase: fabG.
- (3R)-3-Hydroxyoctadecanoyl-[acyl-carrier protein] => (2E)-Octadecenoyl-[acp]. (3R)-3-Hydroxyoctadecanoyl-[acyl-carrier protein] <=> (2E)-Octadecenoyl-[acp] + H2O (R07764, EC 2.3.1.-, 4.2.1.-). Catalysed by 3-hydroxyacyl-[acyl-carrier-protein] dehydratase: fabZ.
- (2E)-Octadecenoyl-[acp] => Octadecanoyl-[acyl-carrier protein]. (2E)-Octadecenoyl-[acp] + NADH + H+ <=> Octadecanoyl-[acyl-carrier protein] + NAD+ (R07765, EC 1.3.1.9). Catalysed by enoyl-[acyl-carrier protein] reductase I: fabI.

Modules complete in this genome
- beta-Oxidation, acyl-CoA synthesis (M00086)
- Fatty acid biosynthesis, elongation (M00083)

Related pathways
- Citrate cycle (TCA cycle)
